A KEGG organism pathway
Organism: Azospirillum lipoferum (Prokaryotes > Bacteria > Alphaproteobacteria > Azospirillum) (part 4 of 10)
The steps and any description are KEGG's general ones. This genome's genes are matched to them by orthology.

## Reaction sequence 50
3) D-Mannose 1-phosphate <=> GDP-mannose. GTP + D-Mannose 1-phosphate <=> Diphosphate + GDP-mannose (R00885, EC 2.7.7.13). Catalysed by mannose-1-phosphate guanylyltransferase / mannose-6-phosphate isomerase: cpsB.

## Reaction sequence 51
1) L-Serine <=> O-Acetyl-L-serine. L-Serine + Acetyl-CoA <=> O-Acetyl-L-serine + CoA (R00586, EC 2.3.1.30). Catalysed by serine O-acetyltransferase: nifP1 (AZOLI_0542), nifP2 (AZOLI_1974), AZOLI_p10560, cysE (AZOLI_p40607).
2) O-Acetyl-L-serine + Hydrogen sulfide <=> L-Cysteine. O-Acetyl-L-serine + Hydrogen sulfide <=> L-Cysteine + Acetate (R00897, EC 2.5.1.47). Catalysed by cysteine synthase: cysK2 (AZOLI_1572), cysK1 (AZOLI_2663), AZOLI_p40592.

## Reaction sequence 52
1) L-Arginine <=> L-Ornithine. L-Arginine + H2O <=> L-Ornithine + Urea (R00551, EC 3.5.3.1). Catalysed by arginase: arcA (AZOLI_p20521).
2) L-Ornithine <=> Putrescine. L-Ornithine <=> Putrescine + CO2 (R00670, EC 4.1.1.17). Catalysed by ornithine decarboxylase: ldc (AZOLI_0502), AZOLI_1160, speF (AZOLI_p30045).

## Reaction sequence 53
1) L-Glutamate <=> gamma-L-Glutamyl-L-cysteine. ATP + L-Glutamate + L-Cysteine <=> ADP + Orthophosphate + gamma-L-Glutamyl-L-cysteine (R00894, EC 6.3.2.2). Catalysed by glutamate---cysteine ligase: gshA (AZOLI_0667); glutamate---cysteine ligase / carboxylate-amine ligase: AZOLI_0487.
2) gamma-L-Glutamyl-L-cysteine <=> Glutathione. ATP + gamma-L-Glutamyl-L-cysteine + Glycine <=> ADP + Orthophosphate + Glutathione (R00497, EC 6.3.2.3). Catalysed by glutathione synthase: gshB (AZOLI_3121).

## Reaction sequence 54
1) Acetyl-CoA <=> Acetyl phosphate. Acetyl-CoA + Orthophosphate <=> CoA + Acetyl phosphate (R00230, EC 2.3.1.8). Catalysed by phosphate acetyltransferase: pta1 (AZOLI_0598), pta2 (AZOLI_p20460).
2) Acetyl phosphate <=> Acetate. ATP + Acetate <=> ADP + Acetyl phosphate (R00315, EC 2.7.2.1). Catalysed by acetate kinase: ackA1 (AZOLI_0599), ackA2 (AZOLI_p20461).

## Reaction sequence 55
1) (S)-Malate <=> Pyruvate + CO2. (S)-Malate + NADP+ <=> Pyruvate + CO2 + NADPH + H+ (R00216, EC 1.1.1.40). Catalysed by malate dehydrogenase (oxaloacetate-decarboxylating)(NADP+): maeB2 (AZOLI_3014), maeB1 (AZOLI_p10633).
2) Pyruvate <=> Phosphoenolpyruvate. ATP + Pyruvate + Orthophosphate <=> AMP + Phosphoenolpyruvate + Diphosphate (R00206, EC 2.7.9.1). Catalysed by pyruvate, orthophosphate dikinase: ppdK (AZOLI_0181).

## Reaction sequence 56
1) L-Proline <=> (S)-1-Pyrroline-5-carboxylate. L-Proline + Quinone <=> (S)-1-Pyrroline-5-carboxylate + Hydroquinone (R01253, EC 1.5.5.2). Catalysed by RHH-type transcriptional regulator, proline utilization regulon repressor / proline dehydrogenase / delta 1-pyrroline-5-carboxylate dehydrogenase: putA (AZOLI_p50322).
2) (S)-1-Pyrroline-5-carboxylate <=> L-Glutamate 5-semialdehyde. L-Glutamate 5-semialdehyde <=> (S)-1-Pyrroline-5-carboxylate + H2O (R03314). Non-enzymatic.
3) L-Glutamate 5-semialdehyde <=> L-Glutamate. L-Glutamate 5-semialdehyde + NADP+ + H2O <=> L-Glutamate + NADPH + H+ (R13148, EC 1.2.1.88). Catalysed by RHH-type transcriptional regulator, proline utilization regulon repressor / proline dehydrogenase / delta 1-pyrroline-5-carboxylate dehydrogenase: putA.

## Reaction sequence 57
1) GDP-mannose <=> GDP-4-dehydro-6-deoxy-D-mannose. GDP-mannose <=> GDP-4-dehydro-6-deoxy-D-mannose + H2O (R00888, EC 4.2.1.47). Catalysed by GDPmannose 4,6-dehydratase: gmd1 (AZOLI_p60265).
2) GDP-4-dehydro-6-deoxy-D-mannose <=> GDP-L-fucose. GDP-L-fucose + NADP+ <=> GDP-4-dehydro-6-deoxy-D-mannose + NADPH + H+ (R05692, EC 1.1.1.271). Catalysed by GDP-L-fucose synthase: fcl3 (AZOLI_p40387), fcl1 (AZOLI_p60007), fcl2 (AZOLI_p60017).

## Reaction sequence 58
1) UDP-glucose <=> UDP-glucuronate. UDP-glucose + H2O + 2 NAD+ <=> UDP-glucuronate + 2 NADH + 2 H+ (R00286, EC 1.1.1.22). Catalysed by UDPglucose 6-dehydrogenase: rkpK1 (AZOLI_p40164), rkpK2 (AZOLI_p60193).
2) UDP-glucuronate <=> UDP-D-galacturonate (R01385, EC 5.1.3.6). Catalysed by UDP-glucuronate 4-epimerase: AZOLI_2265.

## Reaction sequence 59
1) UDP-glucose <=> UDP-alpha-D-galactose (R00291, EC 5.1.3.2). Catalysed by UDP-glucose 4-epimerase: AZOLI_p10203, galE2 (AZOLI_p20384), AZOLI_p30196, galE1 (AZOLI_p60194).
2) UDP-alpha-D-galactose <=> UDP-alpha-D-galactofuranose (R00505, EC 5.4.99.9). Catalysed by UDP-galactopyranose mutase: AZOLI_p30013.

## Reaction sequence 60 (genes listed for only part of it)
1) Uroporphyrinogen III <=> Precorrin 2. 2 S-Adenosyl-L-methionine + Uroporphyrinogen III <=> 2 S-Adenosyl-L-homocysteine + Precorrin 2 (R03194, EC 2.1.1.107). Catalysed by uroporphyrin-III C-methyltransferase: cobA (AZOLI_p40238), AZOLI_p50357.
2) Precorrin 2 <=> Sirohydrochlorin. Precorrin 2 + NAD+ <=> Sirohydrochlorin + NADH + H+ (R03947, EC 1.3.1.76). Catalysed by precorrin-2 dehydrogenase: cysG (AZOLI_0773).
3) Sirohydrochlorin <=> Cobalt-sirohydrochlorin. Reaction R05807. No gene is listed for this step.
4) Cobalt-sirohydrochlorin <=> Cobalt-factor III. Cobalt-sirohydrochlorin + S-Adenosyl-L-methionine <=> Cobalt-factor III + S-Adenosyl-L-homocysteine (R05808, EC 2.1.1.151). Catalysed by precorrin-2/cobalt-factor-2 C20-methyltransferase: cobI (AZOLI_p40245).
5) Cobalt-factor III <=> Cobalt-precorrin 4. S-Adenosyl-L-methionine + Cobalt-factor III + Reduced acceptor <=> S-Adenosyl-L-homocysteine + Cobalt-precorrin 4 + Acceptor (R11580, EC 2.1.1.272). Catalysed by precorrin-3B C17-methyltransferase / cobalt-factor III methyltransferase: cobJ (AZOLI_p40244).
6) Cobalt-precorrin 4 <=> Cobalt-precorrin 5A. Cobalt-precorrin 4 + S-Adenosyl-L-methionine <=> Cobalt-precorrin 5A + S-Adenosyl-L-homocysteine (R05810, EC 2.1.1.271). Catalysed by precorrin-4/cobalt-precorrin-4 C11-methyltransferase: cobM (AZOLI_p40240).
7) Cobalt-precorrin 5A <=> Cobalt-precorrin 5B. Cobalt-precorrin 5A + H2O <=> Cobalt-precorrin 5B + Acetaldehyde (R07772, EC 3.7.1.12). Catalysed by cobalt-precorrin 5A hydrolase: AZOLI_p40241.
8) Cobalt-precorrin 5B <=> Cobalt-precorrin 6. Cobalt-precorrin 5B + S-Adenosyl-L-methionine <=> Cobalt-precorrin 6 + S-Adenosyl-L-homocysteine (R07773, EC 2.1.1.195). Catalysed by cobalt-precorrin-5B (C1)-methyltransferase: cbiD (AZOLI_p40239).
9) Cobalt-precorrin 6 <=> Cobalt-dihydro-precorrin 6. Cobalt-precorrin 6 + NADH + H+ <=> Cobalt-dihydro-precorrin 6 + NAD+ (R05812, EC 1.3.1.106). Catalysed by precorrin-6A/cobalt-precorrin-6A reductase: cobK (AZOLI_p40243).
10) Cobalt-dihydro-precorrin 6 <=> Cobalt-precorrin 7. Cobalt-dihydro-precorrin 6 + S-Adenosyl-L-methionine <=> Cobalt-precorrin 7 + S-Adenosyl-L-homocysteine + CO2 (R07774, EC 2.1.1.196). Catalysed by precorrin-6B C5,15-methyltransferase / cobalt-precorrin-6B C5,C15-methyltransferase: cobL (AZOLI_p40242).
11) Cobalt-precorrin 7 <=> Cobalt-precorrin 8. Cobalt-precorrin 7 + S-Adenosyl-L-methionine <=> Cobalt-precorrin 8 + S-Adenosyl-L-homocysteine (R07775, EC 2.1.1.289). Catalysed by precorrin-6B C5,15-methyltransferase / cobalt-precorrin-6B C5,C15-methyltransferase: cobL.
12) Cobalt-precorrin 8 <=> Cobyrinate (R05814, EC 5.4.99.60). Catalysed by precorrin-8X/cobalt-precorrin-8 methylmutase: cobH (AZOLI_p40246).
13) Cobyrinate <=> Cob(II)yrinate a,c diamide. Cobyrinate + 2 L-Glutamine + 2 ATP + 2 H2O <=> Cob(II)yrinate a,c diamide + 2 L-Glutamate + 2 ADP + 2 Orthophosphate (R05815, EC 6.3.5.11). Catalysed by cobyrinic acid a,c-diamide synthase: cobB (AZOLI_p40237).

## Reaction sequence 61 (genes listed for only part of it)
1) GTP <=> Formamidopyrimidine nucleoside triphosphate. GTP + H2O <=> Formamidopyrimidine nucleoside triphosphate (R00428, EC 3.5.4.16). Catalysed by GTP cyclohydrolase IA: folE (AZOLI_3091).
2) Formamidopyrimidine nucleoside triphosphate <=> 2,5-Diaminopyrimidine nucleoside triphosphate. Formamidopyrimidine nucleoside triphosphate + H2O <=> 2,5-Diaminopyrimidine nucleoside triphosphate + Formate (R05046, EC 3.5.4.16). Catalysed by GTP cyclohydrolase IA: folE.
3) 2,5-Diaminopyrimidine nucleoside triphosphate <=> 2,5-Diamino-6-(5'-triphosphoryl-3',4'-trihydroxy-2'-oxopentyl)-amino-4-oxopyrimidine (R05048, EC 3.5.4.16). Catalysed by GTP cyclohydrolase IA: folE.
4) 2,5-Diamino-6-(5'-triphosphoryl-3',4'-trihydroxy-2'-oxopentyl)-amino-4-oxopyrimidine <=> 7,8-Dihydroneopterin 3'-triphosphate. 7,8-Dihydroneopterin 3'-triphosphate + H2O <=> 2,5-Diamino-6-(5'-triphosphoryl-3',4'-trihydroxy-2'-oxopentyl)-amino-4-oxopyrimidine (R04639, EC 3.5.4.16). Catalysed by GTP cyclohydrolase IA: folE.
5) 7,8-Dihydroneopterin 3'-triphosphate <=> Dihydroneopterin phosphate. Reaction R04638. No gene is listed for this step.
6) Dihydroneopterin phosphate <=> 7,8-Dihydroneopterin. Reaction R04621. No gene is listed for this step.
7) 7,8-Dihydroneopterin <=> 6-(Hydroxymethyl)-7,8-dihydropterin. 7,8-Dihydroneopterin <=> Glycolaldehyde + 6-(Hydroxymethyl)-7,8-dihydropterin (R03504, EC 4.1.2.25). Catalysed by 7,8-dihydroneopterin aldolase/epimerase/oxygenase: AZOLI_p10708, AZOLI_p10900, AZOLI_p40330.
8) 6-(Hydroxymethyl)-7,8-dihydropterin <=> 6-Hydroxymethyl-7,8-dihydropterin diphosphate. ATP + 6-(Hydroxymethyl)-7,8-dihydropterin <=> AMP + 6-Hydroxymethyl-7,8-dihydropterin diphosphate (R03503, EC 2.7.6.3). Catalysed by 2-amino-4-hydroxy-6-hydroxymethyldihydropteridine diphosphokinase: folK (AZOLI_p10810).
9) From the product of step 7: 6-(Hydroxymethyl)-7,8-dihydropterin <=> Dihydropteroate. 6-(Hydroxymethyl)-7,8-dihydropterin + 4-Aminobenzoate <=> Dihydropteroate + H2O (R03066, EC 2.5.1.15). Catalysed by dihydropteroate synthase: folP (AZOLI_p50060).
10) From the product of step 8: 6-Hydroxymethyl-7,8-dihydropterin diphosphate <=> Dihydropteroate. 6-Hydroxymethyl-7,8-dihydropterin diphosphate + 4-Aminobenzoate <=> Diphosphate + Dihydropteroate (R03067, EC 2.5.1.15). Catalysed by dihydropteroate synthase: folP.
11) Dihydropteroate <=> Dihydrofolate. ATP + Dihydropteroate + L-Glutamate <=> ADP + Orthophosphate + Dihydrofolate (R02237, EC 6.3.2.12, 6.3.2.17). Catalysed by dihydrofolate synthase / folylpolyglutamate synthase: folC (AZOLI_2925).
12) Dihydrofolate <=> Tetrahydrofolate. Tetrahydrofolate + NAD+ <=> Dihydrofolate + NADH + H+ (R00936, EC 1.5.1.3). Catalysed by dihydrofolate reductase: folA (AZOLI_3018). Alternatively: Tetrahydrofolate + NADP+ <=> Dihydrofolate + NADPH + H+ (R00939, EC 1.5.1.3). Catalysed by dihydrofolate reductase: folA.

## Reaction sequence 62 (genes listed for only part of it)
1) L-Glutamate <=> L-Glutamyl-tRNA(Glu). tRNA(Glu) + L-Glutamate + ATP <=> L-Glutamyl-tRNA(Glu) + Diphosphate + AMP (R05578, EC 6.1.1.17). Catalysed by glutamyl-tRNA synthetase: gltX1 (AZOLI_1089), gltX2 (AZOLI_2358).
2) L-Glutamyl-tRNA(Glu) <=> (S)-4-Amino-5-oxopentanoate. L-Glutamyl-tRNA(Glu) + NADPH + H+ <=> (S)-4-Amino-5-oxopentanoate + tRNA(Glu) + NADP+ (R04109, EC 1.2.1.70). Catalysed by glutamyl-tRNA reductase: gtrA (AZOLI_2858).
3) (S)-4-Amino-5-oxopentanoate <=> 5-Aminolevulinate. Reaction R02272. No gene is listed for this step.
4) 5-Aminolevulinate <=> Porphobilinogen. 2 5-Aminolevulinate <=> Porphobilinogen + 2 H2O (R00036, EC 4.2.1.24). Catalysed by porphobilinogen synthase: hemB (AZOLI_1110).
5) Porphobilinogen <=> Hydroxymethylbilane. 4 Porphobilinogen + H2O <=> Hydroxymethylbilane + 4 Ammonia (R00084, EC 2.5.1.61). Catalysed by hydroxymethylbilane synthase: hemC (AZOLI_0255).
6) Hydroxymethylbilane <=> Uroporphyrinogen III. Hydroxymethylbilane <=> Uroporphyrinogen III + H2O (R03165, EC 4.2.1.75). Catalysed by uroporphyrinogen-III synthase: hemD (AZOLI_0254), AZOLI_p50183.
7) Uroporphyrinogen III <=> Coproporphyrinogen III. Uroporphyrinogen III <=> Coproporphyrinogen III + 4 CO2 (R03197, EC 4.1.1.37). Catalysed by uroporphyrinogen decarboxylase: hemE (AZOLI_3035).
8) Coproporphyrinogen III <=> Protoporphyrinogen IX. Coproporphyrinogen III + Oxygen <=> Protoporphyrinogen IX + 2 CO2 + 2 H2O (R03220, EC 1.3.3.3). Catalysed by coproporphyrinogen III oxidase: hemF (AZOLI_p30511). Alternatively: Coproporphyrinogen III + 2 S-Adenosyl-L-methionine <=> Protoporphyrinogen IX + 2 CO2 + 2 L-Methionine + 2 5'-Deoxyadenosine (R06895, EC 1.3.98.3). Catalysed by oxygen-independent coproporphyrinogen III oxidase: hemN (AZOLI_2732).
9) Protoporphyrinogen IX <=> Protoporphyrin. Protoporphyrinogen IX + 3 Acceptor <=> Protoporphyrin + 3 Reduced acceptor (R12605, EC 1.3.99.-). Catalysed by protoporphyrinogen IX oxidase: AZOLI_3037, AZOLI_p20295.
10) Protoporphyrin <=> Heme. Protoporphyrin + Fe2+ <=> Heme + 2 H+ (R00310, EC 4.98.1.1). Catalysed by protoporphyrin/coproporphyrin ferrochelatase: hemH (AZOLI_3036).

## Reaction sequence 63 (genes listed for only part of it)
1) Uroporphyrinogen III <=> Precorrin 2. Reaction R03194 (cobA, AZOLI_p50357), as in step 1 of reaction sequence 60.
2) Precorrin 2 <=> Precorrin 3A. S-Adenosyl-L-methionine + Precorrin 2 <=> S-Adenosyl-L-homocysteine + Precorrin 3A + H+ (R03948, EC 2.1.1.130). Catalysed by precorrin-2/cobalt-factor-2 C20-methyltransferase: cobI.
3) Precorrin 3A <=> Precorrin 3B. Precorrin 3A + Oxygen + NADH + H+ <=> Precorrin 3B + NAD+ + H2O (R05217, EC 1.14.13.83). Catalysed by precorrin-3B synthase: cobG (AZOLI_p40247).
4) Precorrin 3B <=> Precorrin 4. S-Adenosyl-L-methionine + Precorrin 3B <=> S-Adenosyl-L-homocysteine + Precorrin 4 (R05180, EC 2.1.1.131). Catalysed by precorrin-3B C17-methyltransferase / cobalt-factor III methyltransferase: cobJ.
5) Precorrin 4 <=> Precorrin 5. S-Adenosyl-L-methionine + Precorrin 4 <=> S-Adenosyl-L-homocysteine + Precorrin 5 (R05181, EC 2.1.1.133). Catalysed by precorrin-4/cobalt-precorrin-4 C11-methyltransferase: cobM.
6) Precorrin 5 <=> Precorrin 6X. Reaction R05219. No gene is listed for this step.
7) Precorrin 6X <=> Precorrin 6Y. Precorrin 6Y + NADP+ <=> Precorrin 6X + NADPH + H+ (R05150, EC 1.3.1.54). Catalysed by precorrin-6A/cobalt-precorrin-6A reductase: cobK.
8) Precorrin 6Y <=> Precorrin 8X. 2 S-Adenosyl-L-methionine + Precorrin 6Y <=> 2 S-Adenosyl-L-homocysteine + Precorrin 8X + CO2 (R05149, EC 2.1.1.132). Catalysed by precorrin-6B C5,15-methyltransferase / cobalt-precorrin-6B C5,C15-methyltransferase: cobL.
9) Precorrin 8X <=> Hydrogenobyrinate (R05177, EC 5.4.99.61). Catalysed by precorrin-8X/cobalt-precorrin-8 methylmutase: cobH.
10) Hydrogenobyrinate <=> Hydrogenobyrinate a,c diamide. Hydrogenobyrinate + 2 L-Glutamine + 2 ATP + 2 H2O <=> Hydrogenobyrinate a,c diamide + 2 Orthophosphate + 2 L-Glutamate + 2 ADP (R05224, EC 6.3.5.9). Catalysed by cobyrinic acid a,c-diamide synthase: cobB.
11) Hydrogenobyrinate a,c diamide <=> Cob(II)yrinate a,c diamide. Hydrogenobyrinate a,c diamide + Cobalt ion + ATP + H2O <=> Cob(II)yrinate a,c diamide + Orthophosphate + ADP + H+ (R05227, EC 6.6.1.2). Catalysed by cobaltochelatase CobN: cobN (AZOLI_p40248); cobaltochelatase CobS: cobS (AZOLI_2951); cobaltochelatase CobT: cobT (AZOLI_2953).

## Reaction sequence 64 (genes listed for only part of it)
1) UDP-N-acetyl-alpha-D-glucosamine <=> UDP-3-O-(3-hydroxytetradecanoyl)-N-acetylglucosamine. (3R)-3-Hydroxytetradecanoyl-[acyl-carrier protein] + UDP-N-acetyl-alpha-D-glucosamine <=> Acyl-carrier protein + UDP-3-O-(3-hydroxytetradecanoyl)-N-acetylglucosamine (R04567, EC 2.3.1.129). Catalysed by UDP-N-acetylglucosamine acyltransferase: lpxA (AZOLI_1081).
2) UDP-3-O-(3-hydroxytetradecanoyl)-N-acetylglucosamine <=> UDP-3-O-(3-hydroxytetradecanoyl)-D-glucosamine. UDP-3-O-(3-hydroxytetradecanoyl)-N-acetylglucosamine + H2O <=> UDP-3-O-(3-hydroxytetradecanoyl)-D-glucosamine + Acetate (R04587, EC 3.5.1.108). Catalysed by UDP-3-O-[3-hydroxymyristoyl] N-acetylglucosamine deacetylase: lpxC (AZOLI_2140).
3) UDP-3-O-(3-hydroxytetradecanoyl)-D-glucosamine <=> UDP-2,3-bis(3-hydroxytetradecanoyl)glucosamine. UDP-3-O-(3-hydroxytetradecanoyl)-D-glucosamine + (3R)-3-Hydroxytetradecanoyl-[acyl-carrier protein] <=> UDP-2,3-bis(3-hydroxytetradecanoyl)glucosamine + Acyl-carrier protein (R04550, EC 2.3.1.191). Catalysed by UDP-3-O-[3-hydroxymyristoyl] glucosamine N-acyltransferase: lpxD (AZOLI_2520).
4) UDP-2,3-bis(3-hydroxytetradecanoyl)glucosamine <=> Lipid X. UDP-2,3-bis(3-hydroxytetradecanoyl)glucosamine + H2O <=> UMP + Lipid X (R04549, EC 3.6.1.54). Catalysed by UDP-2,3-diacylglucosamine hydrolase: AZOLI_1082.
5) UDP-2,3-bis(3-hydroxytetradecanoyl)glucosamine + Lipid X <=> Lipid A disaccharide. UDP-2,3-bis(3-hydroxytetradecanoyl)glucosamine + Lipid X <=> UDP + Lipid A disaccharide (R04606, EC 2.4.1.182). Catalysed by lipid-A-disaccharide synthase: lpxB (AZOLI_1083).
6) Lipid A disaccharide <=> 2,3,2'3'-Tetrakis(3-hydroxytetradecanoyl)-D-glucosaminyl-1,6-beta-D-glucosamine 1,4'-bisphosphate. ATP + Lipid A disaccharide <=> ADP + 2,3,2'3'-Tetrakis(3-hydroxytetradecanoyl)-D-glucosaminyl-1,6-beta-D-glucosamine 1,4'-bisphosphate (R04657, EC 2.7.1.130). Catalysed by tetraacyldisaccharide 4'-kinase: lpxK (AZOLI_0530).
7) 2,3,2'3'-Tetrakis(3-hydroxytetradecanoyl)-D-glucosaminyl-1,6-beta-D-glucosamine 1,4'-bisphosphate <=> 3-Deoxy-D-manno-octulosonyl-lipid IV(A). 2,3,2'3'-Tetrakis(3-hydroxytetradecanoyl)-D-glucosaminyl-1,6-beta-D-glucosamine 1,4'-bisphosphate + CMP-3-deoxy-D-manno-octulosonate <=> 3-Deoxy-D-manno-octulosonyl-lipid IV(A) + CMP (R04658, EC 2.4.99.12). Catalysed by 3-deoxy-D-manno-octulosonic-acid transferase: kdtA (AZOLI_0529).
8) 3-Deoxy-D-manno-octulosonyl-lipid IV(A) <=> KDO2-lipid IVA. 3-Deoxy-D-manno-octulosonyl-lipid IV(A) + CMP-3-deoxy-D-manno-octulosonate <=> KDO2-lipid IVA + CMP (R05074, EC 2.4.99.13). Catalysed by 3-deoxy-D-manno-octulosonic-acid transferase: kdtA.
9) KDO2-lipid IVA <=> Lauroyl-KDO2-lipid IV(A). Dodecanoyl-[acyl-carrier protein] + KDO2-lipid IVA <=> Lauroyl-KDO2-lipid IV(A) + Acyl-carrier protein (R05146, EC 2.3.1.241). Catalysed by Kdo2-lipid IVA lauroyltransferase/acyltransferase: AZOLI_0531.
10) Lauroyl-KDO2-lipid IV(A) <=> KDO2-lipid A. Reaction R05075. No gene is listed for this step.

## Reaction sequence 65 (genes listed for only part of it)
1) beta-D-Glucose 6-phosphate <=> D-Glucono-1,5-lactone 6-phosphate. beta-D-Glucose 6-phosphate + NADP+ <=> D-Glucono-1,5-lactone 6-phosphate + NADPH + H+ (R02736, EC 1.1.1.363, 1.1.1.49). Catalysed by glucose-6-phosphate 1-dehydrogenase: zwf (AZOLI_p30596). Alternatively: beta-D-Glucose 6-phosphate + NAD+ <=> D-Glucono-1,5-lactone 6-phosphate + NADH + H+ (R10907, EC 1.1.1.363). Catalysed by glucose-6-phosphate 1-dehydrogenase: zwf.
2) D-Glucono-1,5-lactone 6-phosphate <=> 6-Phospho-D-gluconate. Reaction R02035. No gene is listed for this step.
3) 6-Phospho-D-gluconate <=> D-Ribulose 5-phosphate. Reaction R01528 or R10221. No gene is listed for this step.
4) D-Ribulose 5-phosphate <=> D-Xylulose 5-phosphate. Reaction R01529 (cbbE2, cbbE1), as in step 13 of reaction sequence 3.
5) From the product of step 3: D-Ribulose 5-phosphate <=> D-Ribose 5-phosphate. Reaction R01056 (rpiB), as in step 12 of reaction sequence 3.
6) D-Ribose 5-phosphate + D-Xylulose 5-phosphate <=> Sedoheptulose 7-phosphate + D-Glyceraldehyde 3-phosphate. Reaction R01641 (cbbT2, AZOLI_p10230, AZOLI_p10231, cbbT1, cbbT3), as in step 11 of reaction sequence 3.
7) Sedoheptulose 7-phosphate + D-Glyceraldehyde 3-phosphate <=> D-Erythrose 4-phosphate + D-Fructose 6-phosphate. Reaction R08575 (tal), as in step 9 of reaction sequence 3.
8) D-Erythrose 4-phosphate + D-Xylulose 5-phosphate <=> D-Fructose 6-phosphate + D-Glyceraldehyde 3-phosphate. Reaction R01067 (cbbT2, AZOLI_p10230, AZOLI_p10231, cbbT1, cbbT3), as in step 7 of reaction sequence 3.
9) D-Fructose 6-phosphate <=> alpha-D-Glucose 6-phosphate. Reaction R13199 (pgi), as in step 2 of reaction sequence 8.
10) alpha-D-Glucose 6-phosphate <=> beta-D-Glucose 6-phosphate (R02739, EC 5.3.1.9). Catalysed by glucose-6-phosphate isomerase: pgi.

## Reaction sequence 66 (genes listed for only part of it)
1) GTP <=> 2,5-Diamino-6-(5-phospho-D-ribosylamino)pyrimidin-4(3H)-one. GTP + 4 H2O <=> Formate + 2,5-Diamino-6-(5-phospho-D-ribosylamino)pyrimidin-4(3H)-one + 2 Orthophosphate (R00425, EC 3.5.4.25). Catalysed by GTP cyclohydrolase II: ribA (AZOLI_0057); 3,4-dihydroxy 2-butanone 4-phosphate synthase / GTP cyclohydrolase II: ribBA (AZOLI_0870).
2) 2,5-Diamino-6-(5-phospho-D-ribosylamino)pyrimidin-4(3H)-one <=> 5-Amino-6-(5'-phosphoribosylamino)uracil. 2,5-Diamino-6-(5-phospho-D-ribosylamino)pyrimidin-4(3H)-one + H2O <=> 5-Amino-6-(5'-phosphoribosylamino)uracil + Ammonia (R03459, EC 3.5.4.26). Catalysed by diaminohydroxyphosphoribosylaminopyrimidine deaminase / 5-amino-6-(5-phosphoribosylamino)uracil reductase: ribD (AZOLI_0872).
3) 5-Amino-6-(5'-phosphoribosylamino)uracil <=> 5-Amino-6-(5'-phospho-D-ribitylamino)uracil. 5-Amino-6-(5'-phospho-D-ribitylamino)uracil + NADP+ <=> 5-Amino-6-(5'-phosphoribosylamino)uracil + NADPH + H+ (R03458, EC 1.1.1.193). Catalysed by diaminohydroxyphosphoribosylaminopyrimidine deaminase / 5-amino-6-(5-phosphoribosylamino)uracil reductase: ribD.
4) 5-Amino-6-(5'-phospho-D-ribitylamino)uracil <=> 5-Amino-6-(1-D-ribitylamino)uracil. Reaction R07280. No gene is listed for this step.
5) New starting compound: D-Ribulose 5-phosphate <=> L-3,4-Dihydroxybutan-2-one 4-phosphate. D-Ribulose 5-phosphate <=> L-3,4-Dihydroxybutan-2-one 4-phosphate + Formate (R07281, EC 4.1.99.12). Catalysed by 3,4-dihydroxy 2-butanone 4-phosphate synthase / GTP cyclohydrolase II: ribBA.
6) 5-Amino-6-(1-D-ribitylamino)uracil + L-3,4-Dihydroxybutan-2-one 4-phosphate <=> 6,7-Dimethyl-8-(D-ribityl)lumazine. 5-Amino-6-(1-D-ribitylamino)uracil + L-3,4-Dihydroxybutan-2-one 4-phosphate <=> 6,7-Dimethyl-8-(D-ribityl)lumazine + 2 H2O + Orthophosphate (R04457, EC 2.5.1.78). Catalysed by 6,7-dimethyl-8-ribityllumazine synthase: ribH (AZOLI_0869), AZOLI_p10035.
7) 6,7-Dimethyl-8-(D-ribityl)lumazine <=> Riboflavin. 2 6,7-Dimethyl-8-(D-ribityl)lumazine <=> Riboflavin + 5-Amino-6-(1-D-ribitylamino)uracil (R00066, EC 2.5.1.9). Catalysed by riboflavin synthase: ribC (AZOLI_0871).
8) Riboflavin <=> FMN. ATP + Riboflavin <=> ADP + FMN (R00549, EC 2.7.1.26). Catalysed by riboflavin kinase / FMN adenylyltransferase: ribF (AZOLI_0507).
9) FMN <=> FAD. ATP + FMN <=> Diphosphate + FAD (R00161, EC 2.7.7.2). Catalysed by riboflavin kinase / FMN adenylyltransferase: ribF.

## Reaction sequence 67
1) ADP <=> dADP. dADP + Thioredoxin disulfide + H2O <=> Thioredoxin + ADP (R02017, EC 1.17.4.1). Catalysed by ribonucleoside-diphosphate reductase alpha chain: nrdJ (AZOLI_0178).
2) dADP <=> dATP. ATP + dADP <=> ADP + dATP (R01137, EC 2.7.4.6). Catalysed by nucleoside-diphosphate kinase: ndk.
3) New starting compound: GDP <=> dGDP. dGDP + Thioredoxin disulfide + H2O <=> GDP + Thioredoxin (R02019, EC 1.17.4.1). Catalysed by ribonucleoside-diphosphate reductase alpha chain: nrdJ.
4) dGDP <=> dGTP. ATP + dGDP <=> ADP + dGTP (R01857, EC 2.7.4.6). Catalysed by nucleoside-diphosphate kinase: ndk.
5) New starting compound: CDP <=> dCDP. dCDP + Thioredoxin disulfide + H2O <=> Thioredoxin + CDP (R02024, EC 1.17.4.1). Catalysed by ribonucleoside-diphosphate reductase alpha chain: nrdJ.
6) dCDP <=> dCTP. ATP + dCDP <=> ADP + dCTP (R02326, EC 2.7.4.6). Catalysed by nucleoside-diphosphate kinase: ndk.
7) New starting compound: UDP <=> dUDP. dUDP + Thioredoxin disulfide + H2O <=> Thioredoxin + UDP (R02018, EC 1.17.4.1). Catalysed by ribonucleoside-diphosphate reductase alpha chain: nrdJ.
8) dUDP <=> dUTP. ATP + dUDP <=> ADP + dUTP (R02331, EC 2.7.4.6). Catalysed by nucleoside-diphosphate kinase: ndk.

## Reaction sequence 68 (genes listed for only part of it)
1) D-Glyceraldehyde 3-phosphate + Pyruvate <=> 1-Deoxy-D-xylulose 5-phosphate. Pyruvate + D-Glyceraldehyde 3-phosphate <=> 1-Deoxy-D-xylulose 5-phosphate + CO2 (R05636, EC 2.2.1.7). Catalysed by 1-deoxy-D-xylulose-5-phosphate synthase: dxs (AZOLI_p30184).
2) 1-Deoxy-D-xylulose 5-phosphate <=> 2-C-Methyl-D-erythritol 4-phosphate. 2-C-Methyl-D-erythritol 4-phosphate + NADP+ <=> 1-Deoxy-D-xylulose 5-phosphate + NADPH + H+ (R05688, EC 1.1.1.267). Catalysed by 1-deoxy-D-xylulose-5-phosphate reductoisomerase: dxr (AZOLI_1076).
3) 2-C-Methyl-D-erythritol 4-phosphate <=> 4-(Cytidine 5'-diphospho)-2-C-methyl-D-erythritol. 2-C-Methyl-D-erythritol 4-phosphate + CTP <=> 4-(Cytidine 5'-diphospho)-2-C-methyl-D-erythritol + Diphosphate (R05633, EC 2.7.7.60). Catalysed by 2-C-methyl-D-erythritol 4-phosphate cytidylyltransferase / 2-C-methyl-D-erythritol 2,4-cyclodiphosphate synthase: ispDF (AZOLI_1339).
4) 4-(Cytidine 5'-diphospho)-2-C-methyl-D-erythritol <=> 2-Phospho-4-(cytidine 5'-diphospho)-2-C-methyl-D-erythritol. 4-(Cytidine 5'-diphospho)-2-C-methyl-D-erythritol + ATP <=> 2-Phospho-4-(cytidine 5'-diphospho)-2-C-methyl-D-erythritol + ADP (R05634, EC 2.7.1.148). Catalysed by 4-diphosphocytidyl-2-C-methyl-D-erythritol kinase: ispE (AZOLI_p50218).
5) 2-Phospho-4-(cytidine 5'-diphospho)-2-C-methyl-D-erythritol <=> 2-C-Methyl-D-erythritol 2,4-cyclodiphosphate. 2-Phospho-4-(cytidine 5'-diphospho)-2-C-methyl-D-erythritol <=> 2-C-Methyl-D-erythritol 2,4-cyclodiphosphate + CMP (R05637, EC 4.6.1.12). Catalysed by 2-C-methyl-D-erythritol 4-phosphate cytidylyltransferase / 2-C-methyl-D-erythritol 2,4-cyclodiphosphate synthase: ispDF.
6) 2-C-Methyl-D-erythritol 2,4-cyclodiphosphate <=> 1-Hydroxy-2-methyl-2-butenyl 4-diphosphate. 2-C-Methyl-D-erythritol 2,4-cyclodiphosphate + 2 Reduced ferredoxin <=> 1-Hydroxy-2-methyl-2-butenyl 4-diphosphate + H2O + 2 Oxidized ferredoxin (R08689, EC 1.17.7.1). Catalysed by (E)-4-hydroxy-3-methylbut-2-enyl-diphosphate synthase: ispG (AZOLI_2859). Alternatively: 1-Hydroxy-2-methyl-2-butenyl 4-diphosphate + H2O + Oxidized flavodoxin <=> 2-C-Methyl-D-erythritol 2,4-cyclodiphosphate + Reduced flavodoxin (R10859, EC 1.17.7.3). Catalysed by (E)-4-hydroxy-3-methylbut-2-enyl-diphosphate synthase: ispG.
7) 1-Hydroxy-2-methyl-2-butenyl 4-diphosphate <=> Isopentenyl diphosphate. 1-Hydroxy-2-methyl-2-butenyl 4-diphosphate + 2 Reduced ferredoxin + 2 H+ <=> Isopentenyl diphosphate + 2 Oxidized ferredoxin + H2O (R05884, EC 1.17.7.4). Catalysed by 4-hydroxy-3-methylbut-2-en-1-yl diphosphate reductase: ispH (AZOLI_1245).
8) Isopentenyl diphosphate <=> Dimethylallyl diphosphate. Reaction R01123. No gene is listed for this step.

## Reaction sequence 69 (genes listed for only part of it)
1) Malonyl-[acyl-carrier protein] <=> Malonyl-[acp] methyl ester. Reaction R09543. No gene is listed for this step.
2) Malonyl-[acp] methyl ester <=> 3-Ketoglutaryl-[acp] methyl ester. Malonyl-[acp] methyl ester + Malonyl-[acyl-carrier protein] <=> 3-Ketoglutaryl-[acp] methyl ester + CO2 + Acyl-carrier protein (R10115, EC 2.3.1.179). Catalysed by 3-oxoacyl-[acyl-carrier-protein] synthase II: fabF.
3) 3-Ketoglutaryl-[acp] methyl ester <=> 3-Hydroxyglutaryl-[acp] methyl ester. 3-Ketoglutaryl-[acp] methyl ester + NADPH + H+ <=> 3-Hydroxyglutaryl-[acp] methyl ester + NADP+ (R10116, EC 1.1.1.100). Catalysed by 3-oxoacyl-[acyl-carrier protein] reductase: AZOLI_0910, AZOLI_1196, fabG3, AZOLI_p10582, AZOLI_p10988, AZOLI_p20223, AZOLI_p30277, AZOLI_p40045, AZOLI_p40401.
4) 3-Hydroxyglutaryl-[acp] methyl ester <=> Enoylglutaryl-[acp] methyl ester. 3-Hydroxyglutaryl-[acp] methyl ester <=> Enoylglutaryl-[acp] methyl ester + H2O (R10117, EC 4.2.1.59). Catalysed by 3-hydroxyacyl-[acyl-carrier-protein] dehydratase: fabZ.
5) Enoylglutaryl-[acp] methyl ester <=> Glutaryl-[acp] methyl ester. Enoylglutaryl-[acp] methyl ester + NADPH + H+ <=> Glutaryl-[acp] methyl ester + NADP+ (R10118, EC 1.3.1.10). Catalysed by enoyl-[acyl-carrier protein] reductase I: fabI1, fabI2.
6) Glutaryl-[acp] methyl ester <=> 3-Ketopimeloyl-[acp] methyl ester. Glutaryl-[acp] methyl ester + Malonyl-[acyl-carrier protein] <=> 3-Ketopimeloyl-[acp] methyl ester + CO2 + Acyl-carrier protein (R10119, EC 2.3.1.179). Catalysed by 3-oxoacyl-[acyl-carrier-protein] synthase II: fabF.
7) 3-Ketopimeloyl-[acp] methyl ester <=> 3-Hydroxypimeloyl-[acp] methyl ester. 3-Ketopimeloyl-[acp] methyl ester + NADPH + H+ <=> 3-Hydroxypimeloyl-[acp] methyl ester + NADP+ (R10120, EC 1.1.1.100). Catalysed by 3-oxoacyl-[acyl-carrier protein] reductase: AZOLI_0910, AZOLI_1196, fabG3, AZOLI_p10582, AZOLI_p10988, AZOLI_p20223, AZOLI_p30277, AZOLI_p40045, AZOLI_p40401.
8) 3-Hydroxypimeloyl-[acp] methyl ester <=> Enoylpimeloyl-[acp] methyl ester. 3-Hydroxypimeloyl-[acp] methyl ester <=> Enoylpimeloyl-[acp] methyl ester + H2O (R10121, EC 4.2.1.59). Catalysed by 3-hydroxyacyl-[acyl-carrier-protein] dehydratase: fabZ.
9) Enoylpimeloyl-[acp] methyl ester <=> Pimeloyl-[acyl-carrier protein] methyl ester. Enoylpimeloyl-[acp] methyl ester + NADPH + H+ <=> Pimeloyl-[acyl-carrier protein] methyl ester + NADP+ (R10122, EC 1.3.1.10). Catalysed by enoyl-[acyl-carrier protein] reductase I: fabI1, fabI2.

The pathway described above: Metabolic pathways - Azospirillum lipoferum
KEGG pathway ali01100
